Tyrosine metabolism in Enterococcus faecalis HH22
Subsystem of AGORA2 Enterococcus faecalis HH22, a genome-scale metabolic model of Enterococcus faecalis HH22, version 2.01. It holds 5 reactions and 7 genes.

- L-dopa + H+ → CO2 + Dopamine in the cytosol. 3-Hydroxy-L-Tyrosine Carboxy-Lyase (EC 4.1.1.28), encoded by 491075.3.876.peg.
- NAD+ + Prephenate → 3-(4-hydroxyphenyl)pyruvate + CO2 + NADH in the cytosol. prephenate dehydrogenase (EC 1.3.1.12), encoded by 491075.3.398_15.peg.
- 2-Oxoglutarate + L-tyrosine ⇌ 3-(4-hydroxyphenyl)pyruvate + L-glutamate in the cytosol. Tyrosine Transaminase (EC 2.6.1.1, 2.6.1.5, 2.6.1.57, 2.6.1.9), encoded by 491075.3.1525_21.peg or 491075.3.1526_21.peg or 491075.3.2414_21.peg or 491075.3.896_21.peg.
- NADP+ + Prephenate → 3-(4-hydroxyphenyl)pyruvate + CO2 + NADPH in the cytosol. PrephenateNADP+ oxidoreductase(decarboxylating) (EC 1.3.1.13), encoded by UKU_RS13760.
- H+ + L-tyrosine → CO2 + Tyramine in the cytosol. L-Tyrosine Carboxy-Lyase (EC 4.1.1.25, 4.1.1.28), encoded by 491075.3.876.peg.

Genes: 491075.3.876.peg, 491075.3.398_15.peg, UKU_RS13760, 491075.3.1525_21.peg, 491075.3.1526_21.peg, 491075.3.2414_21.peg, 491075.3.896_21.peg